Fructose and mannose metabolism in Micrococcus luteus
Subsystem of Micrococcus_SEED_model (itsamit/GCM), a genome-scale metabolic model of Micrococcus luteus. It holds 4 reactions and 5 genes.
The model file names no subsystems; reactions are grouped by the subsystem or pathway that their identifiers have in BiGG, VMH, KEGG or MetaCyc, so a group may be only a fragment of its pathway.

1. ATP:D-fructose 1-phosphotransferase (rxn00627_c0), EC 2.7.1.3
   ATP + D-Fructose ⇌ ADP + H+ + D-fructose-1-phosphate  (cytosol_0)
   Genes: fig|6666666.1000594.peg.1593

2. D-Fructose 1-phosphate D-glyceraldehyde-3-phosphate-lyase (rxn01870_c0), EC 4.1.2.13
   D-fructose-1-phosphate ⇌ Glycerone-phosphate + D-Glyceraldehyde  (cytosol_0)
   Genes: fig|6666666.1000594.peg.664

3. D-Mannose 6-phosphate 1,6-phosphomutase (rxn01329_c0), EC 5.4.2.8
   D-mannose-6-phosphate ⇌ D-Mannose1-phosphate  (cytosol_0)
   Genes: fig|6666666.1000594.peg.518 or fig|6666666.1000594.peg.316

4. GTP:alpha-D-mannose-1-phosphate guanylyltransferase (rxn00641_c0), EC 2.7.7.13
   GTP + D-Mannose1-phosphate ⇌ PPi + GDP-mannose  (cytosol_0)
   Genes: fig|6666666.1000594.peg.389 or fig|6666666.1000594.peg.389

Genes: fig|6666666.1000594.peg.389, fig|6666666.1000594.peg.1593, fig|6666666.1000594.peg.664, fig|6666666.1000594.peg.518, fig|6666666.1000594.peg.316